EMBL GEMs Neisseria meningitidis MC58: Exchange and demand reactions
Organism: Neisseria meningitidis MC58
111 reactions.

Boundary reactions, extracellular space, both ways: D-Glucose; H2O; H+; 2-Phosphoglycolate; L-alanine-D-glutamate-meso-2,6-diaminoheptanedioate; L-Alanine; Chloride; Acetaldehyde; Acetate; Choline; Phosphate; Ammonium; Adenine; 2-Oxoglutarate; L-Malate; D-Alanine; L-Glutamine; Glycine; L-Serine; L-Threonine; L-Arginine; Maltose; D Arabinose; Fe3+; Ornithine; Potassium; L-Proline; Methanol; R R 2 3 Butanediol; Benzoate; Calcium; Magnesium; Mn2+; Co2+; Zinc; Succinate; CO2; Cytosine; Cu2+; O2; L-Glutamate; Decanoate (n-C10:0); Dodecanoate (n-C12:0); D-Lactate; D-Serine; Hexadecanoate (n-C16:0); Hexadecenoate (n-C16:1); Octadecanoate (n-C18:0); Octadecenoate (n-C18:1); Tetradecanoate (n-C14:0); Fe2+; Enterochelin; Fe-enterobactin; D-Fructose; Fumarate; D-Glucose 1-phosphate; Sn-Glycero-3-phosphoethanolamine; Glycerophosphoglycerol; D-Galactose; Reduced glutathione; D-Gluconate; D Gluconate; Glycine betaine; Glycolate; 4-Amino-4-deoxy-L-arabinose modified core oligosaccharide lipid A (G. metallireducens, variant 1); Oxidized glutathione; Hydrogen peroxide; Guanine; Hydrogen sulfide; Protoheme; 4-Hydroxyphenylacetate; Hypoxanthine; Indole 3 acetaldehyde; L-Idonate; Indole; KDO(2)-lipid IV(A); KDO(2)-lipid (A); L-Lactate; D-Mannose 6-phosphate; L-Methionine; Molybdate; Nitrous oxide; NMN; N Ribosylnicotinamide C11H15N2O5; Nitric oxide; Undecaprenyl diphosphate galactose-rhamnose-mannose-abequose-acetyl; Octanoate (n-C8:0); Propionate (n-C3:0); L-Prolinylglycine; Putrescine; Sulfate; L-Tryptophan; Ribitol; Spermidine; Salmochelin-S2-Fe-III; Salmochelin-SX; D-Sorbitol; Sulfur; Thymine; Thiosulfate; Tetradecenoate (n-C14:1); Uracil; Xanthine; Xanthosine.

Boundary reactions, cytosol, leaves the system: 2-Octaprenyl-6-hydroxyphenol; 4-Hydroxy-benzyl alcohol; 5'-deoxyribose; Lipoate (protein bound); Molybdate; (2R,4S)-2-methyl-2,3,3,4-tetrahydroxytetrahydrofuran; Siroheme.